A KEGG organism pathway
Organism: Marinomonas pontica (Prokaryotes > Bacteria > other Gammaproteobacteria > Marinomonas)
Genes are placed on KEGG's reference pathway by orthology. The organism may not use every step.
Only part of this genome's gene assignments is listed here.

Reaction sequence 1:
1. Pyruvate => (S)-2-Acetolactate. (S)-2-Acetolactate + CO2 <=> 2 Pyruvate (R00226, EC 2.2.1.6). Catalysed by acetolactate synthase I/II/III large subunit: ilvB (MACH16_09140); acetolactate synthase I/III small subunit: ilvH (MACH16_09150).
2. (S)-2-Acetolactate <=> 3-Hydroxy-3-methyl-2-oxobutanoic acid (R05071, EC 1.1.1.86). Catalysed by ketol-acid reductoisomerase: ilvC (MACH16_05870).
3. 3-Hydroxy-3-methyl-2-oxobutanoic acid => (R)-2,3-Dihydroxy-3-methylbutanoate. (R)-2,3-Dihydroxy-3-methylbutanoate + NADP+ <=> 3-Hydroxy-3-methyl-2-oxobutanoic acid + NADPH + H+ (R04440, EC 1.1.1.86). Catalysed by ketol-acid reductoisomerase: ilvC.
Alternative to steps 2-3: (S)-2-Acetolactate => (R)-2,3-Dihydroxy-3-methylbutanoate. (R)-2,3-Dihydroxy-3-methylbutanoate + NADP+ <=> (S)-2-Acetolactate + NADPH + H+ (R04439, EC 1.1.1.86). Catalysed by ketol-acid reductoisomerase: ilvC.
4. (R)-2,3-Dihydroxy-3-methylbutanoate => 3-Methyl-2-oxobutanoic acid. (R)-2,3-Dihydroxy-3-methylbutanoate <=> 3-Methyl-2-oxobutanoic acid + H2O (R04441, EC 4.2.1.9). Catalysed by dihydroxy-acid dehydratase: ilvD (MACH16_26100).
5. 3-Methyl-2-oxobutanoic acid <=> L-Valine. L-Valine + 2-Oxoglutarate <=> 3-Methyl-2-oxobutanoic acid + L-Glutamate (R01214, EC 2.6.1.42). Catalysed by branched-chain amino acid aminotransferase: MACH16_11040.
6. New starting compound: 2-Oxobutanoate => (S)-2-Aceto-2-hydroxybutanoate. Pyruvate + 2-Oxobutanoate <=> (S)-2-Aceto-2-hydroxybutanoate + CO2 (R08648, EC 2.2.1.6). Catalysed by acetolactate synthase I/II/III large subunit: ilvB; acetolactate synthase I/III small subunit: ilvH.
7. (S)-2-Aceto-2-hydroxybutanoate <=> (R)-3-Hydroxy-3-methyl-2-oxopentanoate (R05069, EC 1.1.1.86). Catalysed by ketol-acid reductoisomerase: ilvC.
8. (R)-3-Hydroxy-3-methyl-2-oxopentanoate => (R)-2,3-Dihydroxy-3-methylpentanoate. (R)-2,3-Dihydroxy-3-methylpentanoate + NADP+ <=> (R)-3-Hydroxy-3-methyl-2-oxopentanoate + NADPH + H+ (R05068, EC 1.1.1.86). Catalysed by ketol-acid reductoisomerase: ilvC.
9. (R)-2,3-Dihydroxy-3-methylpentanoate => (S)-3-Methyl-2-oxopentanoic acid. (R)-2,3-Dihydroxy-3-methylpentanoate <=> (S)-3-Methyl-2-oxopentanoic acid + H2O (R05070, EC 4.2.1.9). Catalysed by dihydroxy-acid dehydratase: ilvD.
10. (S)-3-Methyl-2-oxopentanoic acid <=> L-Isoleucine. L-Isoleucine + 2-Oxoglutarate <=> (S)-3-Methyl-2-oxopentanoic acid + L-Glutamate (R02199, EC 2.6.1.42). Catalysed by branched-chain amino acid aminotransferase: MACH16_11040.

Reaction sequence 2:
1. Oxaloacetate + Acetyl-CoA => Citrate. Citrate + CoA <=> Acetyl-CoA + H2O + Oxaloacetate (R00351, EC 2.3.3.1, 2.3.3.5). Catalysed by citrate synthase: gltA (MACH16_19770); 2-methylcitrate synthase: MACH16_06750.
2. Citrate => Isocitrate. Citrate <=> cis-Aconitate + H2O (R01325, EC 4.2.1.3). Catalysed by aconitate hydratase 2 / 2-methylisocitrate dehydratase: acnB (MACH16_14560). Then: Isocitrate <=> cis-Aconitate + H2O (R01900, EC 4.2.1.3). Catalysed by aconitate hydratase 2 / 2-methylisocitrate dehydratase: acnB. Alternatively: Citrate <=> Isocitrate (R01324, EC 4.2.1.3). Catalysed by aconitate hydratase 2 / 2-methylisocitrate dehydratase: acnB.
3. Isocitrate => 2-Oxoglutarate. Isocitrate + NADP+ <=> Oxalosuccinate + NADPH + H+ (R01899, EC 1.1.1.42). Catalysed by isocitrate dehydrogenase: idh (MACH16_23000). Then: Oxalosuccinate <=> 2-Oxoglutarate + CO2 (R00268, EC 1.1.1.42). Catalysed by isocitrate dehydrogenase: idh. Alternatively: Isocitrate + NADP+ <=> 2-Oxoglutarate + CO2 + NADPH + H+ (R00267, EC 1.1.1.42). Catalysed by isocitrate dehydrogenase: idh.

Reaction sequence 3:
1. 3-Methyl-2-oxobutanoic acid + Acetyl-CoA => alpha-Isopropylmalate. alpha-Isopropylmalate + CoA <=> Acetyl-CoA + 3-Methyl-2-oxobutanoic acid + H2O (R01213, EC 2.3.3.13). Catalysed by 2-isopropylmalate synthase: leuA-2 (MACH16_13900).
2. alpha-Isopropylmalate => (2R,3S)-3-Isopropylmalate. alpha-Isopropylmalate <=> 2-Isopropylmaleate + H2O (R03968, EC 4.2.1.33). Catalysed by 3-isopropylmalate/(R)-2-methylmalate dehydratase large subunit: leuC (MACH16_14510); 3-isopropylmalate/(R)-2-methylmalate dehydratase small subunit: leuD (MACH16_14520). Then: (2R,3S)-3-Isopropylmalate <=> 2-Isopropylmaleate + H2O (R04001, EC 4.2.1.33). Catalysed by 3-isopropylmalate/(R)-2-methylmalate dehydratase large subunit: leuC; 3-isopropylmalate/(R)-2-methylmalate dehydratase small subunit: leuD.
3. (2R,3S)-3-Isopropylmalate => 4-Methyl-2-oxopentanoate. (2R,3S)-3-Isopropylmalate + NAD+ <=> (2S)-2-Isopropyl-3-oxosuccinate + NADH + H+ (R04426, EC 1.1.1.85). Catalysed by 3-isopropylmalate dehydrogenase: leuB (MACH16_14530). Then: 4-Methyl-2-oxopentanoate + CO2 <=> (2S)-2-Isopropyl-3-oxosuccinate (R01652). Non-enzymatic.

Reaction sequence 4:
1. L-Aspartate => 4-Phospho-L-aspartate. ATP + L-Aspartate <=> ADP + 4-Phospho-L-aspartate (R00480, EC 2.7.2.4). Catalysed by aspartate kinase: MACH16_08110, MACH16_25990.
2. 4-Phospho-L-aspartate => L-Aspartate 4-semialdehyde. L-Aspartate 4-semialdehyde + Orthophosphate + NADP+ <=> 4-Phospho-L-aspartate + NADPH + H+ (R02291, EC 1.2.1.11). Catalysed by aspartate-semialdehyde dehydrogenase: asd-1 (MACH16_14540).
3. L-Aspartate 4-semialdehyde => L-2,4-Diaminobutanoate. L-Glutamate + L-Aspartate 4-semialdehyde <=> 2-Oxoglutarate + L-2,4-Diaminobutanoate (R06977, EC 2.6.1.76). Catalysed by diaminobutyrate-2-oxoglutarate transaminase: ectB (MACH16_08090).
4. L-2,4-Diaminobutanoate => N(gamma)-Acetyldiaminobutyrate. L-2,4-Diaminobutanoate + Acetyl-CoA <=> N(gamma)-Acetyldiaminobutyrate + CoA (R06978, EC 2.3.1.178). Catalysed by L-2,4-diaminobutyric acid acetyltransferase: ectA (MACH16_08080).
5. N(gamma)-Acetyldiaminobutyrate => Ectoine. N(gamma)-Acetyldiaminobutyrate <=> H2O + Ectoine (R06979, EC 4.2.1.108). Catalysed by L-ectoine synthase: ectC (MACH16_08100).

Reaction sequence 5 (genes listed for only part of it):
1. L-Glutamate => N-Acetyl-L-glutamate. Acetyl-CoA + L-Glutamate <=> CoA + N-Acetyl-L-glutamate (R00259, EC 2.3.1.1). Catalysed by glutamate N-acetyltransferase / amino-acid N-acetyltransferase: argJ (MACH16_18240); amino-acid N-acetyltransferase: argA (MACH16_07510); N-acetylglutamate synthase: MACH16_20950.
2. N-Acetyl-L-glutamate => N-Acetyl-L-glutamate 5-phosphate. ATP + N-Acetyl-L-glutamate <=> ADP + N-Acetyl-L-glutamate 5-phosphate (R02649, EC 2.7.2.8). Catalysed by acetylglutamate kinase: argB (MACH16_03760).
3. N-Acetyl-L-glutamate 5-phosphate => N-Acetyl-L-glutamate 5-semialdehyde. N-Acetyl-L-glutamate 5-semialdehyde + Orthophosphate + NADP+ <=> N-Acetyl-L-glutamate 5-phosphate + NADPH + H+ (R03443, EC 1.2.1.38). Catalysed by N-acetyl-gamma-glutamyl-phosphate reductase: argC (MACH16_10420).
4. N-Acetyl-L-glutamate 5-semialdehyde => N-Acetylornithine. Reaction R02283.
5. N-Acetylornithine => L-Ornithine. N-Acetylornithine + H2O <=> Acetate + L-Ornithine (R00669, EC 3.5.1.16). Catalysed by acetylornithine deacetylase: MACH16_07520. Alternatively: N-Acetylornithine + L-Glutamate <=> L-Ornithine + N-Acetyl-L-glutamate (R02282, EC 2.3.1.35). Catalysed by glutamate N-acetyltransferase / amino-acid N-acetyltransferase: argJ.

Reaction sequence 6 (genes listed for only part of it):
1. Pyruvate => (R)-2-Methylmalate. Reaction R07399.
2. (R)-2-Methylmalate => 2-Methylmaleate. (R)-2-Methylmalate <=> 2-Methylmaleate + H2O (R03896, EC 4.2.1.35). Catalysed by 3-isopropylmalate/(R)-2-methylmalate dehydratase large subunit: leuC; 3-isopropylmalate/(R)-2-methylmalate dehydratase small subunit: leuD.
3. 2-Methylmaleate => D-erythro-3-Methylmalate. 2-Methylmaleate + H2O <=> D-erythro-3-Methylmalate (R03898, EC 4.2.1.35). Catalysed by 3-isopropylmalate/(R)-2-methylmalate dehydratase large subunit: leuC; 3-isopropylmalate/(R)-2-methylmalate dehydratase small subunit: leuD.
4. D-erythro-3-Methylmalate => 2-Oxobutanoate. 2-Oxobutanoate + CO2 + NADH + H+ <=> D-erythro-3-Methylmalate + NAD+ (R00994, EC 1.1.1.85). Catalysed by 3-isopropylmalate dehydrogenase: leuB.

Further reactions:
2-Oxoglutarate <=> L-Glutamate. L-Alanine + 2-Oxoglutarate <=> Pyruvate + L-Glutamate (R00258, EC 2.6.1.2). Catalysed by alanine-synthesizing transaminase: MACH16_16580.
Links 2-Oxoglutarate + L-Phenylalanine and L-Glutamate + Phenylpyruvate. L-Phenylalanine + 2-Oxoglutarate <=> Phenylpyruvate + L-Glutamate (R00694, EC 2.6.1.1). Catalysed by aspartate aminotransferase: aspC_1 (MACH16_24750), aspC_2 (MACH16_31920).
Links 2-Oxoglutarate + L-Tyrosine and L-Glutamate + 3-(4-Hydroxyphenyl)pyruvate. L-Tyrosine + 2-Oxoglutarate <=> 3-(4-Hydroxyphenyl)pyruvate + L-Glutamate (R00734, EC 2.6.1.1). Catalysed by aspartate aminotransferase: aspC_1, aspC_2.
2-Oxoglutarate => Succinyl-CoA. 2-Oxoglutarate + CoA + NAD+ <=> Succinyl-CoA + CO2 + NADH + H+ (R08549, EC 1.2.1.105). Catalysed by 2-oxoglutarate dehydrogenase E1 component: sucA (MACH16_19720); dihydrolipoyl dehydrogenase: MACH16_00730, lpdG (MACH16_19700); 2-oxoglutarate dehydrogenase E2 component (dihydrolipoamide succinyltransferase): sucB (MACH16_19710).
2-Oxoadipate => Glutaryl-CoA. 2-Oxoadipate + CoA + NAD+ <=> Glutaryl-CoA + CO2 + NADH + H+ (R01933, EC 1.2.1.-). Catalysed by dihydrolipoyl dehydrogenase: MACH16_00730, lpdG; 2-oxoglutarate dehydrogenase E2 component (dihydrolipoamide succinyltransferase): sucB.
Pyruvate => Acetyl-CoA. Pyruvate + CoA + NAD+ <=> Acetyl-CoA + CO2 + NADH + H+ (R00209, EC 1.2.1.104). Catalysed by pyruvate dehydrogenase E1 component: aceE (MACH16_16730); dihydrolipoyl dehydrogenase: MACH16_00730, lpdG; pyruvate dehydrogenase E2 component (dihydrolipoyllysine-residue acetyltransferase): aceF (MACH16_16720).
3-Methyl-2-oxobutanoic acid => 2-Methylpropanoyl-CoA. 3-Methyl-2-oxobutanoic acid + CoA + NAD+ <=> 2-Methylpropanoyl-CoA + CO2 + NADH + H+ (R01210, EC 1.2.1.25). Catalysed by dihydrolipoyl dehydrogenase: MACH16_00730, lpdG.
2-Oxobutanoate <=> (S)-2-Aminobutanoate. (S)-2-Aminobutanoate + 2-Oxoglutarate <=> 2-Oxobutanoate + L-Glutamate (R10991, EC 2.6.1.42). Catalysed by branched-chain amino acid aminotransferase: MACH16_11040.
(S)-3-Methyl-2-oxopentanoic acid => (S)-2-Methylbutanoyl-CoA. (S)-3-Methyl-2-oxopentanoic acid + CoA + NAD+ <=> (S)-2-Methylbutanoyl-CoA + CO2 + NADH + H+ (R03171, EC 1.2.1.25). Catalysed by dihydrolipoyl dehydrogenase: MACH16_00730, lpdG.
Oxaloacetate <=> L-Aspartate. L-Aspartate + 2-Oxoglutarate <=> Oxaloacetate + L-Glutamate (R00355, EC 2.6.1.1). Catalysed by aspartate aminotransferase: aspC_1, aspC_2.
alpha-Isopropylmalate => (2R,3S)-3-Isopropylmalate. (2R,3S)-3-Isopropylmalate <=> alpha-Isopropylmalate (R10170, EC 4.2.1.33). Catalysed by 3-isopropylmalate/(R)-2-methylmalate dehydratase large subunit: leuC; 3-isopropylmalate/(R)-2-methylmalate dehydratase small subunit: leuD.
(2R,3S)-3-Isopropylmalate => 4-Methyl-2-oxopentanoate. (2R,3S)-3-Isopropylmalate + NAD+ <=> 4-Methyl-2-oxopentanoate + CO2 + NADH + H+ (R10052, EC 1.1.1.85). Catalysed by 3-isopropylmalate dehydrogenase: leuB.
4-Methyl-2-oxopentanoate <=> L-Leucine. L-Leucine + 2-Oxoglutarate <=> 4-Methyl-2-oxopentanoate + L-Glutamate (R01090, EC 2.6.1.42). Catalysed by branched-chain amino acid aminotransferase: MACH16_11040.
4-Methyl-2-oxopentanoate => 3-Methylbutanoyl-CoA. 4-Methyl-2-oxopentanoate + CoA + NAD+ <=> 3-Methylbutanoyl-CoA + CO2 + NADH + H+ (R01651, EC 1.2.1.25). Catalysed by dihydrolipoyl dehydrogenase: MACH16_00730, lpdG.
2-(2'-Methylthio)ethylmalic acid <=> 3-(2'-Methylthio)ethylmalic acid (R08620, EC 4.2.1.170). Catalysed by 3-isopropylmalate/(R)-2-methylmalate dehydratase large subunit: leuC.
Links 2-Oxo-5-methylthiopentanoic acid and Homomethionine. 2-Oxo-5-methylthiopentanoic acid + L-Amino acid <=> Homomethionine + 2-Oxo acid (R08622, EC 2.6.1.-). Catalysed by branched-chain amino acid aminotransferase: MACH16_11040.
2-(3'-Methylthio)propylmalic acid <=> 3-(3'-Methylthio)propylmalic acid (R08624, EC 4.2.1.170). Catalysed by 3-isopropylmalate/(R)-2-methylmalate dehydratase large subunit: leuC.
Links 2-Oxo-6-methylthiohexanoic acid and Dihomomethionine. 2-Oxo-6-methylthiohexanoic acid + L-Amino acid <=> Dihomomethionine + 2-Oxo acid (R08626, EC 2.6.1.-). Catalysed by branched-chain amino acid aminotransferase: MACH16_11040.
2-(4'-Methylthio)butylmalic acid <=> 3-(4'-Methylthio)butylmalic acid (R08628, EC 4.2.1.170). Catalysed by 3-isopropylmalate/(R)-2-methylmalate dehydratase large subunit: leuC.
2-(5'-Methylthio)pentylmalic acid <=> 3-(5'-Methylthio)pentylmalic acid (R08634, EC 4.2.1.170). Catalysed by 3-isopropylmalate/(R)-2-methylmalate dehydratase large subunit: leuC.
2-(6'-Methylthio)hexylmalic acid <=> 3-(6'-Methylthio)hexylmalic acid (R08641, EC 4.2.1.170). Catalysed by 3-isopropylmalate/(R)-2-methylmalate dehydratase large subunit: leuC.
2-(7'-Methylthio)heptylmalic acid <=> 3-(7'-Methylthio)heptylmalic acid (R08645, EC 4.2.1.170). Catalysed by 3-isopropylmalate/(R)-2-methylmalate dehydratase large subunit: leuC.

This pathway is 2-Oxocarboxylic acid metabolism - Marinomonas pontica.
KEGG pathway mpon01210
Class: Pathway map

2-Oxocarboxylic acids, also called 2-oxo acids and alpha-keto acids, are the most elementary set of metabolites that includes pyruvate (2-oxopropanoate), 2-oxobutanoate, oxaloacetate (2-oxosuccinate) and 2-oxoglutarate. This diagram illustrates the architecture of chain extension and modification reaction modules for 2-oxocarboxylic acids. The chain extension module RM001 is a tricarboxylic pathway where acetyl-CoA derived carbon is used to extend the chain length by one. The chain modification modules RM002 (including RM032) and RM033, together with a reductive amination step (RC00006 or RC00036), generate basic and branched-chain amino acids, respectively. The modification module RM030 is used in the biosynthesis of glucosinolates, a class of plant secondary metabolites, for conversion to oxime followed by addition of thio-glucose moiety. Furthermore, the chain extension from 2-oxoadipate to 2-oxosuberate is followed by coenzyme B biosynthesis in methonogenic archaea.

Modules complete in this genome:
Valine/isoleucine biosynthesis, pyruvate => valine / 2-oxobutanoate => isoleucine (M00019)
Ectoine biosynthesis, aspartate => ectoine (M00033)
Citrate cycle, first carbon oxidation, oxaloacetate => 2-oxoglutarate (M00010)
Citrate cycle, second carbon oxidation, 2-oxoglutarate => oxaloacetate (M00011)
Leucine biosynthesis, 2-oxoisovalerate => 2-oxoisocaproate (M00432)
Pyruvate oxidation, pyruvate => acetyl-CoA (M00307)
